AGORA2 Pseudomonas stutzeri T13: genome-scale metabolic model of Pseudomonas stutzeri T13 (version 2.01)
AGORA2 reconstructs the metabolism of human-associated microbes: drafts from KBase/ModelSEED refined with the DEMETER pipeline (Heinken et al. 2023, PMID 36658342).

The model has 1571 reactions, 1343 metabolites and 901 genes. Metabolites by compartment: cytoplasm 1049, extracellular 147, periplasm 147.
Reactions are grouped by the subsystem they have in other AGORA2 strains.

Subsystems (reactions, genes):
- Transport, periplasmatic: 305, 0
- Glycerophospholipid metabolism: 181, 24
- Exchange/demand reaction: 162, 109
- Fatty acid synthesis: 126, 22
- Nucleotide interconversion: 59, 38
- Valine, leucine, and isoleucine metabolism: 40, 39
- Lipopolysaccharide biosynthesis: 30, 17
- Arginine and proline metabolism: 28, 31
- Glycolysis/gluconeogenesis: 27, 37
- Citric acid cycle: 25, 25
- Respiration: 25, 20
- Folate metabolism: 24, 23
- Cell wall biosynthesis: 23, 22
- Pentose phosphate pathway: 21, 24
- Ubiquinone and other terpenoid-quinone biosynthesis: 20, 8
- Vitamin B12 metabolism: 19, 22
- Methionine and cysteine metabolism: 18, 22
- Peptide metabolism: 18, 3
- Glycine, serine, alanine, and threonine metabolism: 18, 29
- Terpenoid backbone biosynthesis: 17, 9
- Starch and sucrose metabolism: 16, 15
- Biotin metabolism: 15, 7
- Pyruvate metabolism: 14, 24
- Vitamin B2 metabolism: 14, 13
- NAD metabolism: 14, 15
- Phenylalanine metabolism: 14, 21
- Thiamine metabolism: 13, 14
- Histidine metabolism: 13, 16
- Nitrogen metabolism: 13, 9
- Purine synthesis: 12, 12
- Glyoxylate and dicarboxylate metabolism: 12, 26
- Glutamate metabolism: 11, 15
- CoA synthesis: 11, 11
- Benzoate degradation: 10, 13
- Vitamin B6 metabolism: 10, 15
- Alanine and aspartate metabolism: 10, 18
- Pyrimidine catabolism: 10, 8
- Butanoate metabolism: 9, 13
- Lysine metabolism: 9, 9
- Tryptophan metabolism: 9, 15
- Fatty acid oxidation: 9, 9
- Pyrimidine synthesis: 9, 18
- Heme synthesis: 9, 8
- Aminosugar metabolism: 9, 10
- Glutathione metabolism: 8, 11
- Propanoate metabolism: 8, 12
- Sulfur metabolism: 8, 10
- Purine catabolism: 7, 12
- Fructose and mannose metabolism: 7, 6
- Urea cycle: 6, 8
- Drug metabolism: 6, 2
- Unassigned: 6, 6
- Tyrosine metabolism: 5, 12
- Beta-alanine metabolism: 5, 7
- Nucleotide salvage pathway: 4, 4
- Ascorbate and aldarate metabolism: 4, 4
- Tetrahydrobiopterin metabolism: 4, 4
- Pentose and glucuronate interconversions: 3, 3
- Cholesterol metabolism: 3, 3
- Others: 3, 7
- Inositol phosphate metabolism: 3, 2
- ROS detoxification: 3, 10
- Transport, extracellular: 2, 4
- Nucleotide sugar metabolism: 2, 2
- Galactose metabolism: 2, 4
- tRNA Charging: 2, 2
- Carbon fixation pathways in prokaryotes: 1, 3
- Aminobenzoate degradation: 1, 1
- Miscellaneous: 1, 2
- Biosynthesis of siderophore group nonribosomal peptides: 1, 3
- Squalene and cholesterol synthesis: 1, 1
- Oxidative phosphorylation: 1, 1
- Lipoate metabolism: 1, 1
- Selenoamino acid metabolism: 1, 1
- Reactions with no subsystem: 1, 0